Beta-alanine metabolism in Streptococcus mutans SF12
Subsystem of AGORA2 Streptococcus mutans SF12, a genome-scale metabolic model of Streptococcus mutans SF12, version 2.01. It holds 5 reactions and 9 genes.

1. Aminobutyraldehyde Dehydrogenase (ABUTD), EC 1.2.1.-, 1.2.1.19, 1.2.1.3
   4-Aminobutanal + H2O + NAD+ => 4-Aminobutanoate + 2 H+ + NADH  (cytosol)
   Genes: I6L88_RS04405 or SMU105_RS05210

2. beta-Alanyl-CoA cmmonia-lyase (BACOAAL)
   beta-Alanyl-CoA <=> H+ + Ammonium + acryloyl-CoA(4-)  (cytosol)
   Genes: WP_002262512.1 or SMU105_RS04585

3. beta-Alanyl-N(pai)-methyl-L-histidine hydrolase (BAMHH)
   Anserine + H2O <=> 3-Methylhistidine + beta-alanine  (cytosol)
   Genes: SMU105_RS01760

4. N-(D-1-carboxyethyl)-beta-alanine:NAD+ oxidoreductase(beta-alanine-forming) (CEBALAOR)
   beta-Alanopine + H2O + NAD+ <=> beta-alanine + H+ + NADH + Pyruvate  (cytosol)
   Genes: SMU105_RS05025 or I6L88_RS04590

5. N-Acetyl-beta-alanine amidohydrolase (NABALAAH)
   H2O + N-Acetyl-beta-alanine <=> Acetate + beta-alanine  (cytosol)
   Genes: WP_019313517.1 or SMU105_RS07325

Genes: I6L88_RS04405, SMU105_RS05210, WP_002262512.1, SMU105_RS04585, SMU105_RS01760, SMU105_RS05025, I6L88_RS04590, WP_019313517.1, SMU105_RS07325